Limonene and pinene degradation in Campylobacter rectus
Subsystem of 203.100 (emmamglass/Bacterial_Pathogens_GENRE_Database), a genome-scale metabolic model of Campylobacter rectus. It holds 7 reactions and 3 genes.
The model file names no subsystems; reactions are grouped by the subsystem or pathway that their identifiers have in BiGG, VMH, KEGG or MetaCyc, so a group may be only a fragment of its pathway.
The model names genes by KEGG entries, such as crx:CRECT_2215. These are probably homologs, not this organism's own genes.

1. Aldehyde:NAD+ oxidoreductase, EC 1.2.1.3
   Perillaldehyde + H2O + NAD ⇌ Perillic acid + NADH + 2 H+  (cytosol)
   Genes: crx:CRECT_2215

2. cis-2-Methyl-5-isopropylhexa-2,5-dienoyl-CoA hydro-lyase, EC 4.2.1.17
   cis-2-Methyl-5-isopropylhexa-2,5-dienoyl-CoA + H2O ⇌ 3-Hydroxy-2,6-dimethyl-5-methylene-heptanoyl-CoA  (cytosol)
   Genes: cij:WG74_03375

3. trans-2-Methyl-5-isopropylhexa-2,5-dienoyl-CoA hydro-lyase, EC 4.2.1.17
   trans-2-Methyl-5-isopropylhexa-2,5-dienoyl-CoA + H2O ⇌ 3-Hydroxy-2,6-dimethyl-5-methylene-heptanoyl-CoA  (cytosol)
   Genes: cij:WG74_03375

4. 4-isopropenyl-7-methyloxepan-2-one lactonohydrolase, EC 3.1.1.83
   (4S,7R)-4-Isopropenyl-7-methyl-2-oxo-oxepanone + H2O → (3S)-6-Hydroxy-3-isopropenyl-heptanoate + H+  (cytosol)
   Genes: brc:BCCGELA001_30945

5. Monoterpene Epsilon-Lactone Hydrolase, EC 3.1.1.83
   (3S,6S)-6-Isopropenyl-3-methyl-2-oxo-oxepanone → (5S)-6-Hydroxy-5-isopropenyl-2-methylhexanoate  (cytosol)
   Genes: brc:BCCGELA001_30945

6. Monoterpene Epsilon-Lactone Hydrolase, EC 3.1.1.83
   (4R,7R)-4-Isopropenyl-7-methyl-2-oxo-oxepanone → (3R)-6-Hydroxy-3-isopropenyl-heptanoate  (cytosol)
   Genes: brc:BCCGELA001_30945

7. Isopropenylmethyloxepan-2-One Lactonohydrolase, EC 3.1.1.83
   (3S,6R)-6-Isopropenyl-3-methyl-2-oxo-oxepanone → (5R)-6-Hydroxy-5-isopropenyl-2-methylhexanoate  (cytosol)
   Genes: brc:BCCGELA001_30945